One subsystem of AGORA2 Salmonella enterica subsp enterica serovar Agona str 04 O 05, a genome-scale metabolic model of Salmonella enterica subsp enterica serovar Agona str 04 O 05, version 2.01: 226 reactions and 112 genes.

1. Demand for ATP, Cytosolic
   ATP + H2O → ADP + H+ + phosphate  (cytosol)

2. DNA replication
   → DNA replication  (cytosol)
   Genes: SA04_RS25600 and unknown gene and SA04_RS09700 and (SA04_RS14650 or WP_001696686.1) and SA04_RS23735 and unknown gene and SA04_RS26450 and unknown gene and (WP_000918865.1 or SA04_RS26195) and unknown genes and SA04_RS18555 and (WP_001281285.1 or SA04_RS12770) and SA04_RS27125 and SA04_RS20630 and SA04_RS16330 and unknown genes and (WP_000059093.1 or SA04_RS23740) and SA04_RS23495 and (SA04_RS23725 or WP_000072046.1) and SA04_RS23530 and SA04_RS11875

3. Protein biosynthesis
   → Protein biosynthesis  (cytosol)
   Genes: SA04_RS26720 and SA04_RS26745 and SA04_RS09095 and SA04_RS05295 and SA04_RS26765 and SA04_RS26190 and (SA04_RS14795 or SA04_RS25525 or SA04_RS20635) and SA04_RS26715 and SA04_RS26755 and (SA04_RS25530 or SA04_RS06835) and SA04_RS21805 and SA04_RS15870 and SA04_RS26740 and SA04_RS26770 and unknown gene and SA04_RS09090 and SA04_RS22205 and SA04_RS26750 and SA04_RS26670 and SA04_RS27780 and SA04_RS12490 and SA04_RS26675 and SA04_RS20985 and SA04_RS26790 and SA04_RS23745 and SA04_RS27260 and SA04_RS26660 and SA04_RS26730 and SA04_RS12285 and SA04_RS26760 and SA04_RS27775 and SA04_RS07110 and SA04_RS26695 and SA04_RS24495 and SA04_RS21185 and SA04_RS17585 and SA04_RS13285 and SA04_RS26725 and SA04_RS23080 and (WP_001285165.1 or SA04_RS26630) and SA04_RS15350 and SA04_RS12550 and unknown genes and SA04_RS21790 and SA04_RS27785 and SA04_RS20015 and SA04_RS21800 and SA04_RS09080 and SA04_RS23070 and SA04_RS26735 and SA04_RS26705 and (SA04_RS28385 or SA04_RS22500) and SA04_RS26525 and SA04_RS09100 and SA04_RS27255 and SA04_RS26690 and unknown gene and SA04_RS13245 and SA04_RS26425 and SA04_RS26785 and SA04_RS12290 and SA04_RS15365 and SA04_RS26775 and SA04_RS26700 and SA04_RS26710 and SA04_RS21180 and SA04_RS12485 and SA04_RS12545 and SA04_RS05975 and SA04_RS09710 and SA04_RS08160 and SA04_RS09610 and SA04_RS26680 and SA04_RS15665 and SA04_RS09085 and SA04_RS26780

4. RNA transcription
   → RNA transcription  (cytosol)
   Genes: (SA04_RS23750 or WP_000239725.1) and SA04_RS26665 and SA04_RS19845 and (SA04_RS12215 or WP_001031038.1) and SA04_RS06895 and unknown gene and (SA04_RS26200 or WP_001120159.1) and SA04_RS27765 and unknown gene and SA04_RS15355 and SA04_RS26165 and unknown gene and SA04_RS27770

Boundary reactions, cytosol, leaves the system: 4-Hydroxy-benzyl alcohol; 5-deoxyribose; 5-Methylthio-D-ribose; S-Adenosyl-4-methylthio-2-oxobutanoate; Hydroquinone; Sodium; Biotin; 5-Deoxyadenosine; [ThiS protein].

Boundary reactions, cytosol, both ways: 4,5-dihydroxy-2,3-pentanedione; Produced biomass; Peptidoglycan polymer (n-1 subunits); 5,6-Dimethylbenzimidazole; Sulfur; Thiocarboxy-[ThiS protein].

Boundary reactions, extracellular space, both ways: (S)-propane-1,2-diol; 1,5-Diaminopentane; 2-Dehydro-3-deoxy-D-gluconate; 2-Demethylmenaquinone 8; (3,4-dihydroxyphenyl)acetate; L-dopa; 3-Hydroxyphenylacetate; 4-Aminobutanoate; 5-Aminosalicylic Acid (Mesalamine); 5-Fluorouracil; 7-Aminoclonazepam; chenodeoxycholate; Acetate; N-Acetyl-5-Aminosalicylic Acid; Acetaldehyde; N-acetyl-D-glucosamine; N-Acetylisoniazid; N-acetylneuraminate; Adenine; Adenosine; Adenosylcobalamin; 2-Oxoglutarate; D-alanine; L-alanine; L-alanyl-L-aspartate; L-alanyl-L-glutamine; L-alanyl-L-glutamate; L-alanylglycine; L-alanyl-L-histidine; L-alanyl-L-leucine; L-alanyl-L-threonine; Allantoin; 7-Amino Nitrozepam; L-arabinose; Arabinotriose; Arbutin; L-arginine; L-aspartate; benzoate; Benzamide; calcium(2+); Cob(I)alamin; Cob(II)alamin; Cadmium; L-cysteinylglycine; Chloramphenicol; Cholate; Citrate; Chloride; Carbon dioxide; Co2+; L-Carnitine; cytosine; crotonobetaine; Cu2+; L-cysteine; Cytidine; Clonazepam; 2-deoxyadenosine; deoxycholic acid; Deoxycytidine; Gemcitabine; 2,2-Difluorodeoxyuridine; glycochenodeoxycholate; Deoxyguanosine; Deoxyinosine; Dimethyl sulfide; Dimethyl sulfoxide; Dopamine; 2-deoxy-D-ribose; Deoxyuridine; Ethanolamine; Ethanol; 5-Fluorocytosine; Fe2+; Fe3+; Ferrichrome; Formate; D-Fructose; L-Fucose 1-phosphate; L-fucose; Fumarate; D-Glucose 6-phosphate; D-Galactose; D-Galactarate; galactitol; D-Galacturonate; D-Glucosamine; gamma-butyrobetaine; glycolaldehyde; glycocholate; D-glucose; D-gluconate; D-glucarate(2-); D-glucuronate; L-glutamine; L-glutamate; Glycine; Glycyl-L-asparagine; Glycyl-L-aspartate; glycine betaine; Glycerol; Glycerol 3-phosphate; Gly-Cys; Glycyl-L-glutamine; Glycyl-L-glutamate; Glycylleucine; Glycyl-L-methionine; Glycylphenylalanine; Glycylproline; Glycyl-L-tyrosine; Guanosine; proton; Water; Hydrogen sulfide; Hexadecanoate (n-C16:0); Hg2+; L-histidine; Hypoxanthine; L-Idonate; L-isoleucine; myo-inositol; Inosine; Isoniazid; potassium; D-lactate; L-lactate; L-leucine; L-lysine; L-malate; Maltose; Maltohexaose; maltotriose; D-Mannose; D-Mannose 6-phosphate; mannotriose (beta-1,4); Melibiose; methanol; D-Methionine; L-methionine; L-methionyl-L-alanine; L-methionine-R-sulfoxide; L-Methionine Sulfoxide; magnesium; Mn2+; D-Mannitol; Menaquinone 8; Sodium; Nitrosochloramphenicol; Ammonium.

Boundary reactions, extracellular space, both ways: nickel; NMN; Nitrite; Nitrate; Nitrazepam, Benzalin, Neozepam; O2; Oxaloacetate; octadecanoate (n-C18:0); Ornithine; oxalate(2-); Lead; p-Cresol; L-phenylalanine; Protoheme; hydrogenphosphate; Pimelate; (R)-Pantothenate; Propionate; Diphosphate; Phenylpropanoate; L-proline; Putrescine; Pyruvate; D-ribose; L-Rhamnose; Salicin; D-glucitol; selenate; selenite; D-serine; L-serine; Siroheme; sulfate; Spermidine; Succinate; Sucrose; Taurine; taurocholate; taurochenodeoxycholate; Taurodeoxycholic acid; Thiamin; L-threonine; Thymidine; trimethylamine; Trimethylamine N-oxide; Trehalose; L-tryptophan; thiosulfate(2-); tetradecanoate (n-C14:0); L-tyrosine; uracil; Uridine; L-valine; Xanthine; xanthosine; aldehydo-D-xylose; Zinc.

Genes: SA04_RS25600, SA04_RS09700, SA04_RS14650, WP_001696686.1, SA04_RS23735, SA04_RS26450, WP_000918865.1, SA04_RS26195, SA04_RS18555, WP_001281285.1, SA04_RS12770, SA04_RS27125, SA04_RS20630, SA04_RS16330, WP_000059093.1, SA04_RS23740, SA04_RS23495, SA04_RS23725, WP_000072046.1, SA04_RS23530, SA04_RS11875, SA04_RS26720, SA04_RS26745, SA04_RS09095, SA04_RS05295, SA04_RS26765, SA04_RS26190, SA04_RS14795, SA04_RS25525, SA04_RS20635, SA04_RS26715, SA04_RS26755, SA04_RS25530, SA04_RS06835, SA04_RS21805, SA04_RS15870, SA04_RS26740, SA04_RS26770, SA04_RS09090, SA04_RS22205, SA04_RS26750, SA04_RS26670, SA04_RS27780, SA04_RS12490, SA04_RS26675, SA04_RS20985, SA04_RS26790, SA04_RS23745, SA04_RS27260, SA04_RS26660, SA04_RS26730, SA04_RS12285, SA04_RS26760, SA04_RS27775, SA04_RS07110, SA04_RS26695, SA04_RS24495, SA04_RS21185, SA04_RS17585, SA04_RS13285, SA04_RS26725, SA04_RS23080, WP_001285165.1, SA04_RS26630, SA04_RS15350, SA04_RS12550, SA04_RS21790, SA04_RS27785, SA04_RS20015, SA04_RS21800, SA04_RS09080, SA04_RS23070, SA04_RS26735, SA04_RS26705, SA04_RS28385, SA04_RS22500, SA04_RS26525, SA04_RS09100, SA04_RS27255, SA04_RS26690, SA04_RS13245, SA04_RS26425, SA04_RS26785, SA04_RS12290, SA04_RS15365, SA04_RS26775, SA04_RS26700, SA04_RS26710, SA04_RS21180, SA04_RS12485, SA04_RS12545, SA04_RS05975, SA04_RS09710, SA04_RS08160, SA04_RS09610, SA04_RS26680, SA04_RS15665, SA04_RS09085, SA04_RS26780, SA04_RS23750, WP_000239725.1, SA04_RS26665, SA04_RS19845, SA04_RS12215, WP_001031038.1, SA04_RS06895, SA04_RS26200, WP_001120159.1, SA04_RS27765, SA04_RS15355, SA04_RS26165, SA04_RS27770

Subsystem: Exchange/demand reaction